AGORA 1.03 Tatumella ptyseos ATCC 33301: Glutathione metabolism
Organism: Tatumella ptyseos ATCC 33301
8 reactions and 13 genes.

1. Alanyl Aminopeptidase (Cys-Gly) (AMPTASECG), EC 3.4.11.1, 3.4.11.2, 3.4.11.23
   L-cysteinylglycine + H2O => L-cysteine + Glycine  (cytosol)
   Genes: g.206562.CDS.1078 or g.206562.CDS.591 or g.206562.CDS.2559 or g.206562.CDS.2498 or g.206562.CDS.2584 or g.206562.CDS.3652 or g.206562.CDS.2584

2. Gamma-Glutamylcysteine Synthetase (GLUCYS), EC 6.3.2.2
   ATP + L-cysteine + L-glutamate(1-) => ADP + gamma-L-Glutamyl-L-cysteine + H+ + phosphate  (cytosol)
   Genes: g.206562.CDS.661

3. Glutathione Synthetase (GTHS), EC 6.3.2.3
   ATP + gamma-L-Glutamyl-L-cysteine + Glycine => ADP + Reduced glutathione + H+ + phosphate  (cytosol)
   Genes: g.206562.CDS.3559

4. glutathione disulfide reductase (GTHRD)
   2 Reduced glutathione + NADP+ <=> Oxidized glutathione + H+ + NADPH  (cytosol)
   Genes: g.206562.CDS.1864 or g.206562.CDS.2772

5. 5-Oxoproline Amidohydrolase (ATP-Hydrolysing) (Ir) (OPAHir)
   5-oxoprolinate + ATP + 2 H2O => ADP + L-glutamate(1-) + H+ + phosphate  (cytosol)
   Genes: g.206562.CDS.3553

6. (5-Glutamyl)-peptide:amino-acid 5-glutamyltransferase (5GLUP5T1)
   L-3-Cyanoalanine + L-glutamate(1-) + H+ <=> gamma-Glutamyl-beta-cyanoalanine + H2O  (cytosol)
   Genes: g.206562.CDS.1634 or g.206562.CDS.2434

7. (5-Glutamyl)-peptide:amino-acid 5-glutamyltransferase (5GLUP5T2)
   L-3-Cyanoalanine + L-glutamate(1-) + 2 H+ => gamma-Glutamyl-3-aminopropiononitrile + CO2 + H2O  (cytosol)
   Genes: g.206562.CDS.2434 or g.206562.CDS.1634

8. Gamma-glutamyltransferase (GGTA)
   L-cysteinylglycine + L-glutamate(1-) => Reduced glutathione + H2O  (cytosol)
   Genes: g.206562.CDS.1634 or g.206562.CDS.2434

Genes: g.206562.CDS.1634, g.206562.CDS.2434, g.206562.CDS.1078, g.206562.CDS.591, g.206562.CDS.2559, g.206562.CDS.2498, g.206562.CDS.2584, g.206562.CDS.3652, g.206562.CDS.661, g.206562.CDS.1864, g.206562.CDS.2772, g.206562.CDS.3559, g.206562.CDS.3553